Thiamine metabolism - Thermotoga maritima Tma100
KEGG pathway tmq00730
Organism: Thermotoga maritima Tma100 (Prokaryotes > Bacteria > Thermotogota > Thermotoga)
The steps and any description are KEGG's general ones. This genome's genes are matched to them by orthology.
Class: Metabolism > Metabolism of cofactors and vitamins

[Thiamine biosynthesis, prokaryotes, AIR (+ DXP/tyrosine) => TMP/TPP (module M00127, partly present)]
1) Sulfur-carrier protein => Adenylyl-[sulfur-carrier protein]. Reaction R07459. No gene is listed for this step.
2) Adenylyl-[sulfur-carrier protein] => Thiocarboxy-[sulfur-carrier protein]. [Enzyme]-S-sulfanylcysteine + Adenylyl-[sulfur-carrier protein] + Reduced acceptor <=> AMP + Thiocarboxy-[sulfur-carrier protein] + [Enzyme]-cysteine + Acceptor (R07461, EC 2.8.1.4). Catalysed by tRNA uracil 4-sulfurtransferase: THMB_1736.
3) New starting compound: L-Tyrosine => Iminoglycine. L-Tyrosine + S-Adenosyl-L-methionine + Reduced acceptor <=> Iminoglycine + 4-Cresol + 5'-Deoxyadenosine + L-Methionine + Acceptor (R10246, EC 4.1.99.19). Catalysed by 2-iminoacetate synthase: thiH (THMB_1292).
4) 1-Deoxy-D-xylulose 5-phosphate + Iminoglycine + Thiocarboxy-[sulfur-carrier protein] => 2-[(2R,5Z)-2-Carboxy-4-methylthiazol-5(2H)-ylidene]ethyl phosphate. Reaction R10247. No gene is listed for this step.
5) 2-[(2R,5Z)-2-Carboxy-4-methylthiazol-5(2H)-ylidene]ethyl phosphate => 2-(2-Carboxy-4-methylthiazol-5-yl)ethyl phosphate. Reaction R09977. No gene is listed for this step.
6) New starting compound: Aminoimidazole ribotide => 4-Amino-2-methyl-5-(phosphooxymethyl)pyrimidine. Aminoimidazole ribotide + S-Adenosyl-L-methionine <=> 4-Amino-2-methyl-5-(phosphooxymethyl)pyrimidine + 5'-Deoxyadenosine + L-Methionine + Formate + CO (R03472, EC 4.1.99.17). Catalysed by phosphomethylpyrimidine synthase: THMB_0807.
7) 4-Amino-2-methyl-5-(phosphooxymethyl)pyrimidine => 4-Amino-5-hydroxymethyl-2-methylpyrimidine diphosphate. ATP + 4-Amino-2-methyl-5-(phosphooxymethyl)pyrimidine <=> ADP + 4-Amino-5-hydroxymethyl-2-methylpyrimidine diphosphate (R04509, EC 2.7.4.7). Catalysed by hydroxymethylpyrimidine kinase / phosphomethylpyrimidine kinase / thiamine-phosphate diphosphorylase: THMB_0809.
8) 4-Amino-5-hydroxymethyl-2-methylpyrimidine diphosphate + 2-(2-Carboxy-4-methylthiazol-5-yl)ethyl phosphate => Thiamin monophosphate. 4-Amino-5-hydroxymethyl-2-methylpyrimidine diphosphate + 2-(2-Carboxy-4-methylthiazol-5-yl)ethyl phosphate <=> Thiamin monophosphate + Diphosphate + CO2 (R10712, EC 2.5.1.3). Catalysed by hydroxymethylpyrimidine kinase / phosphomethylpyrimidine kinase / thiamine-phosphate diphosphorylase: THMB_0809.
9) Thiamin monophosphate => Thiamin diphosphate. Reaction R00617. No gene is listed for this step.

[Thiamine salvage pathway, HMP/HET => TMP (module M00899, partly present)]
1) 5-(2-Hydroxyethyl)-4-methylthiazole => 4-Methyl-5-(2-phosphooxyethyl)thiazole. Reaction R04448. No gene is listed for this step.
2) New starting compound: 4-Amino-5-hydroxymethyl-2-methylpyrimidine => 4-Amino-2-methyl-5-(phosphooxymethyl)pyrimidine. ATP + 4-Amino-5-hydroxymethyl-2-methylpyrimidine <=> ADP + 4-Amino-2-methyl-5-(phosphooxymethyl)pyrimidine (R03471, EC 2.7.1.49). Catalysed by hydroxymethylpyrimidine kinase / phosphomethylpyrimidine kinase / thiamine-phosphate diphosphorylase: THMB_0809.
3) 4-Amino-2-methyl-5-(phosphooxymethyl)pyrimidine => 4-Amino-5-hydroxymethyl-2-methylpyrimidine diphosphate. Reaction R04509 (THMB_0809), as in step 7 of module M00127.
4) 4-Amino-5-hydroxymethyl-2-methylpyrimidine diphosphate + 4-Methyl-5-(2-phosphooxyethyl)thiazole => Thiamin monophosphate. 4-Amino-5-hydroxymethyl-2-methylpyrimidine diphosphate + 4-Methyl-5-(2-phosphooxyethyl)thiazole <=> Diphosphate + Thiamin monophosphate (R03223, EC 2.5.1.3). Catalysed by hydroxymethylpyrimidine kinase / phosphomethylpyrimidine kinase / thiamine-phosphate diphosphorylase: THMB_0809.

[Further reactions]
* Thiamin monophosphate => Thiamine. Thiamin monophosphate + H2O <=> Thiamine + Orthophosphate (R02135, EC 3.1.3.1, 3.1.3.100). Catalysed by alkaline phosphatase: THMB_0151; ribosome biogenesis GTPase / thiamine phosphate phosphatase: THMB_1759.
* Thiamine => Thiamin diphosphate. ATP + Thiamine <=> AMP + Thiamin diphosphate (R00619, EC 2.7.6.2). Catalysed by thiamine pyrophosphokinase: THMB_0910.
* Glycine + NAD+ => ADP-5-ethyl-4-methylthiazole-2-carboxylate. NAD+ + Glycine + Hydrogen sulfide <=> Nicotinamide + ADP-5-ethyl-4-methylthiazole-2-carboxylate + 3 H2O (R12026, EC 2.4.2.59). Catalysed by sulfide-dependent adenosine diphosphate thiazole synthase: THMB_0806.
* Thiamin diphosphate => Thiamin monophosphate. Thiamin diphosphate + H2O <=> Thiamin monophosphate + Orthophosphate (R00615, EC 3.6.1.15, 3.6.1.-). Catalysed by nucleoside-triphosphatase: THMB_0032; ribosome biogenesis GTPase / thiamine phosphate phosphatase: THMB_1759.
* Thiamin diphosphate => Thiamin triphosphate. Thiamin diphosphate + ADP <=> Thiamin triphosphate + AMP (R11319, EC 2.7.4.3). Catalysed by adenylate kinase: THMB_1511.
* D-Glyceraldehyde 3-phosphate + Pyruvate => 1-Deoxy-D-xylulose 5-phosphate. Pyruvate + D-Glyceraldehyde 3-phosphate <=> 1-Deoxy-D-xylulose 5-phosphate + CO2 (R05636, EC 2.2.1.7). Catalysed by 1-deoxy-D-xylulose-5-phosphate synthase: THMB_1814.
* [Enzyme]-cysteine + L-Cysteine => [Enzyme]-S-sulfanylcysteine. [Enzyme]-cysteine + L-Cysteine <=> [Enzyme]-S-sulfanylcysteine + L-Alanine (R07460, EC 2.8.1.7). Catalysed by cysteine desulfurase: THMB_1734.
